AGORA2 Escherichia coli DEC9E: Phenylalanine metabolism
Organism: Escherichia coli DEC9E
33 reactions and 40 genes.

reaction | equation | compartment | EC | gene rule | PMID
3-hydroxycinnamate hydroxylase | 3-hydroxycinnamic acid + proton + Nicotinamide adenine dinucleotide - reduced + O2 -> 2,3-dihydroxicinnamic acid + Water + Nicotinamide adenine dinucleotide | cytosol | 1.14.13.- | BE89_RS22925 | -
2,3-dihydroxycinnamate 1,2-dioxygenase | 2,3-dihydroxicinnamic acid + O2 -> proton + 2-hydroxy-6-ketononatrienedioate | cytosol | 1.13.11.16 | BE89_RS22920 | -
2-hydroxy-6-ketononotrienedioate hydrolase | Water + 2-hydroxy-6-ketononatrienedioate -> Fumarate + proton + 2-Oxopent-4-enoate | cytosol | 3.7.1.14 | BE89_RS22915 | -
2-oxopent-4-enoate hydratase | Water + 2-Oxopent-4-enoate -> 4-Hydroxy-2-oxopentanoate | cytosol | 4.2.1.80 | BE89_RS22910 or WP_000160734.1 | -
4-hydroxy-2-oxopentanoate aldolase | 4-Hydroxy-2-oxopentanoate -> Acetaldehyde + Pyruvate | cytosol | 4.1.3.39 | (BE89_RS22900 or WP_001013499.1) or (WP_001013499.1 or BE89_RS22900) | -
3-(3-hydroxy-phenyl)propionate hydroxylase | 3-(3-hydroxy-phenyl)propionate + proton + Nicotinamide adenine dinucleotide - reduced + O2 -> 3-(2,3-Dihydroxyphenyl)propanoate + Water + Nicotinamide adenine dinucleotide | cytosol | 1.14.13.- | BE89_RS22925 | -
2,3-dihydroxypheylpropionate 1,2-dioxygenase | 3-(2,3-Dihydroxyphenyl)propanoate + O2 -> proton + 2-Hydroxy-6-oxonona-2,4-diene-1,9-dioate | cytosol | 1.13.11.16 | BE89_RS22920 | -
2-hydroxy-6-ketonona-2,4-dienedioic acid hydrolase | Water + 2-Hydroxy-6-oxonona-2,4-diene-1,9-dioate -> proton + 2-Oxopent-4-enoate + Succinate | cytosol | 3.7.1.- | BE89_RS22915 | -
Cinnamate dioxygenase | trans-Cinnamate + proton + Nicotinamide adenine dinucleotide - reduced + O2 -> cis-3-(3-carboxyethenyl)-3,5-cyclohexadiene-1,2-diol + Nicotinamide adenine dinucleotide | cytosol | 1.14.12.19, 1.14.12.- | BE89_RS10170 or BE89_RS10165 | -
2,3-dihydroxycinnamate dehydrogenase | cis-3-(3-carboxyethenyl)-3,5-cyclohexadiene-1,2-diol + Nicotinamide adenine dinucleotide -> 2,3-dihydroxicinnamic acid + proton + Nicotinamide adenine dinucleotide - reduced | cytosol | 1.3.1.87 | BE89_RS10155 | -
3-deoxy-D-arabino-heptulosonate 7-phosphate synthetase | D-Erythrose 4-phosphate + Water + Phosphoenolpyruvate -> 2-Dehydro-3-deoxy-D-arabino-heptonate 7-phosphate + hydrogenphosphate | cytosol | 4.1.2.15 | (BE89_RS09935 or BE89_RS20880 or BE89_RS14930) and unknown genes | -
3-dehydroquinate synthase | 2-Dehydro-3-deoxy-D-arabino-heptonate 7-phosphate -> 3-Dehydroquinate + hydrogenphosphate | cytosol | 4.2.3.4 | WP_000439846.1 or BE89_RS05255 | -
3-dehydroquinate dehydratase, irreversible | 3-Dehydroquinate -> 3-Dehydroshikimate + Water | cytosol | 4.2.1.10 | BE89_RS14985 | -
shikimate dehydrogenase | 3-Dehydroshikimate + proton + Nicotinamide adenine dinucleotide phosphate - reduced <-> Nicotinamide adenine dinucleotide phosphate + Shikimate | cytosol | 1.1.1.25 | BE89_RS05705 or BE89_RS14990 or WP_000451211.1 or WP_000383460.1 | -
shikimate:NAD+ 3-oxidoreductase | Nicotinamide adenine dinucleotide + Shikimate <-> 3-Dehydroshikimate + proton + Nicotinamide adenine dinucleotide - reduced | cytosol | - | WP_000383460.1 | -
shikimate kinase | ATP + Shikimate -> ADP + proton + Shikimate 5-phosphate | cytosol | 2.7.1.71 | 868179.3.4408_1.peg | -
3-phosphoshikimate 1-carboxyvinyltransferase | Phosphoenolpyruvate + Shikimate 5-phosphate <-> 5-O-(1-Carboxyvinyl)-3-phosphoshikimate + hydrogenphosphate | cytosol | 2.5.1.19 | 868179.3.1113.peg | -
chorismate synthase | 5-O-(1-Carboxyvinyl)-3-phosphoshikimate -> chorismate + hydrogenphosphate | cytosol | 4.2.3.5 | 868179.3.3058_9.peg | -
chorismate mutase | chorismate -> Prephenate | cytosol | 5.4.99.5 | 868179.3.3362_10_13.peg or 868179.3.3363_10_23.peg or 868179.3.508_10.peg | -
L-arogenate aminotransferase | L-Arogenate + 2-Oxoglutarate <-> L-glutamate + Prephenate | cytosol | - | BE89_RS07570 or WP_001297164.1 | -
Phenylalanine Transaminase | 2-Oxoglutarate + L-phenylalanine <-> L-glutamate + keto-phenylpyruvate | cytosol | 2.6.1.1, 2.6.1.42, 2.6.1.5, 2.6.1.57, 2.6.1.58, 2.6.1.9 | 868179.3.1135_21.peg or 868179.3.1898_21.peg or 868179.3.1899_21.peg or 868179.3.2699_20.peg or 868179.3.5106_16.peg or 868179.3.5502_21.peg | -
L-arogenate:2-oxoglutarate aminotransferase | L-Arogenate + Oxaloacetate <-> L-aspartate + Prephenate | cytosol | 2.6.1.57 | 868179.3.1135_21.peg or 868179.3.1898_21.peg or 868179.3.1899_21.peg or 868179.3.2699_20.peg or 868179.3.5106_16.peg or 868179.3.5502_21.peg | -
prephenate dehydratase | proton + Prephenate -> Carbon dioxide + Water + keto-phenylpyruvate | cytosol | 4.2.1.51 | 868179.3.3362_10_13.peg | -
L-quinate:NADP+ 3-oxidoreductase | Nicotinamide adenine dinucleotide phosphate + Quinate <-> 3-Dehydroquinate + proton + Nicotinamide adenine dinucleotide phosphate - reduced | cytosol | - | WP_000383460.1 | -
Quinate:NAD+ 5-oxidoreductase | Nicotinamide adenine dinucleotide + Quinate <-> 3-Dehydroquinate + proton + Nicotinamide adenine dinucleotide - reduced | cytosol | - | WP_000383460.1 | -
Melilotate 3-monooxygenase | proton + Melilotate + Nicotinamide adenine dinucleotide - reduced + O2 -> 3-(2,3-Dihydroxyphenyl)propanoate + Water + Nicotinamide adenine dinucleotide | cytosol | 1.14.13.4 | BE89_RS22925 | -
L-Phenylalanine Carboxy-Lyase | proton + L-phenylalanine -> Carbon dioxide + 2-phenylethanamine | cytosol | 4.1.1.28, 4.1.1.53 | WP_001005579.1 or BE89_RS04725 | -
Phenylpropanoate Dioxygenase | proton + Nicotinamide adenine dinucleotide - reduced + O2 + Phenylpropanoate -> cis-3-(3-carboxyethyl)-3,5-cyclohexadiene-1,2-diol + Nicotinamide adenine dinucleotide | cytosol | 1.14.12.19 | BE89_RS10170 or BE89_RS10165 or (BE89_RS10160 and BE89_RS10150) | -
2,3-dihydroxyphenylpropionate dehydrogenase | cis-3-(3-carboxyethyl)-3,5-cyclohexadiene-1,2-diol + Nicotinamide adenine dinucleotide -> 3-(2,3-Dihydroxyphenyl)propanoate + proton + Nicotinamide adenine dinucleotide - reduced | cytosol | 1.3.1.87 | BE89_RS10155 | -
Phenylacetaldehyde:NAD+ Oxidoreductase Phenylalanine Metabolism Styrene Degradation | Water + Nicotinamide adenine dinucleotide + phenylacetaldehyde -> 2 proton + Nicotinamide adenine dinucleotide - reduced + phenylacetate | cytosol | 1.2.1.5 | BE89_RS16610 | -
Phenylacetate Coenzyme A Ligase | ATP + Coenzyme A + phenylacetate -> AMP + phenylacetyl-CoA(4-) + Diphosphate | cytosol | 6.2.1.30 | BE89_RS16550 | -
predicted multicomponent oxygenase/reductase subunit for phenylacetic acid degradation | Water + O2 + phenylacetyl-CoA(4-) -> cis-dihydrodiol derivative of phenylacetyl-CoA | cytosol | 1.14.13.149 | - | -
Beta-ketoadipyl-CoA thiolase | Coenzyme A + cis-dihydrodiol derivative of phenylacetyl-CoA + Water -> Acetyl-CoA + 3-hydroxyadipyl-CoA | cytosol | 2.3.1.16 | - | -

Genes: BE89_RS22925, 868179.3.3362_10_13.peg, 868179.3.3363_10_23.peg, 868179.3.508_10.peg, 868179.3.3058_9.peg, BE89_RS10170, BE89_RS10165, BE89_RS09935, BE89_RS20880, BE89_RS14930, BE89_RS10155, BE89_RS22920, WP_000439846.1, BE89_RS05255, BE89_RS14985, BE89_RS22915, BE89_RS22900, WP_001013499.1, BE89_RS07570, WP_001297164.1, 868179.3.1135_21.peg, 868179.3.1898_21.peg, 868179.3.1899_21.peg, 868179.3.2699_20.peg, 868179.3.5106_16.peg, 868179.3.5502_21.peg, BE89_RS22910, WP_000160734.1, BE89_RS16550, WP_001005579.1, BE89_RS04725, BE89_RS10160, BE89_RS10150, 868179.3.1113.peg, WP_000383460.1, BE89_RS05705, BE89_RS14990, WP_000451211.1, 868179.3.4408_1.peg, BE89_RS16610